Thiamine metabolism in Lactobacillus sp. UMNPBX8
Subsystem of Lactobacillus sp. UMNPBX8 (Tjmoutinho/Lactobacillus), a genome-scale metabolic model of Lactobacillus sp. UMNPBX8. It holds 6 reactions and 6 genes.
The model file names no subsystems; reactions are grouped by the subsystem or pathway that their identifiers have in BiGG, VMH, KEGG or MetaCyc, so a group may be only a fragment of its pathway.

1. ATP:thiamine diphosphotransferase, EC 2.7.6.2
   ATP + Thiamin <-> AMP + TPP + H+  (cytosol)
   Genes: 2042039_._3_._peg_._1862

2. ATP:thiamin-phosphate phosphotransferase, EC 2.7.4.16
   ATP + H+ + Thiamine phosphate <-> ADP + TPP  (cytosol)
   Genes: 2042039_._3_._peg_._1168

3. Thiamin hydrolase, EC 3.5.99.2
   H2O + Thiamin -> H+ + Toxopyrimidine + 4-Methyl-5--2-hydroxyethyl-thiazole  (cytosol)
   Genes: 2042039_._3_._peg_._1515

4. ATP:4-amino-5-hydroxymethyl-2-methylpyrimidine 5-phosphotransferase, EC 2.7.1.49
   ATP + Toxopyrimidine <-> ADP + H+ + 4-Amino-5-phosphomethyl-2-methylpyrimidine  (cytosol)
   Genes: 2042039_._3_._peg_._423

5. ATP:4-amino-2-methyl-5-phosphomethylpyrimidine phosphotransferase, EC 2.7.4.7
   ATP + H+ + 4-Amino-5-phosphomethyl-2-methylpyrimidine <-> ADP + 4-Amino-2-methyl-5-diphosphomethylpyrimidine  (cytosol)
   Genes: 2042039_._3_._peg_._423

6. 1-Deoxy-D-xylulose-5-phosphate pyruvate-lyase (carboxylating), EC 2.2.1.7
   Pyruvate + H+ + Glyceraldehyde3-phosphate -> CO2 + 1-deoxy-D-xylulose5-phosphate  (cytosol)
   Genes: 2042039_._3_._peg_._1377 or 2042039_._3_._peg_._1734

Genes: 2042039_._3_._peg_._423, 2042039_._3_._peg_._1862, 2042039_._3_._peg_._1515, 2042039_._3_._peg_._1377, 2042039_._3_._peg_._1734, 2042039_._3_._peg_._1168